One subsystem of Achromobacter xylosoxidans GCA_016027035.1 (cristalzucsd/Achromobacter_xylosoxidans), a genome-scale metabolic model of Achromobacter xylosoxidans: 190 reactions and 153 genes (part 1 of 2).
The model file names no subsystems; reactions are grouped by the subsystem or pathway that their identifiers have in BiGG, VMH, KEGG or MetaCyc, so a group may be only a fragment of its pathway.

1. 3,4-Dihydroxy-2-butanone-4-phosphate synthase, EC 4.1.99.12
   D-Ribulose 5-phosphate → H+ + 3,4-dihydroxy-2-butanone 4-phosphate + Formate  (cytoplasm)
   Genes: G_QPR96870__46__1 or G_QPR95969__46__1

2. Riboflavin synthase, EC 2.5.1.9, 2.5.1.78
   4-(1-D-Ribitylamino)-5-aminouracil + 3,4-dihydroxy-2-butanone 4-phosphate → 6,7-Dimethyl-8-(1-D-ribityl)lumazine + Phosphate + 2 H2O  (cytoplasm)
   Genes: G_QPR93850__46__1 or G_QPR96871__46__1

3. Riboflavin synthase, EC 2.5.1.9
   2 6,7-Dimethyl-8-(1-D-ribityl)lumazine → 4-(1-D-Ribitylamino)-5-aminouracil + Riboflavin  (cytoplasm)
   Genes: G_QPR93850__46__1

4. Riboflavin kinase, EC 2.7.1.26
   ATP + Riboflavin → H+ + ADP + FMN  (cytoplasm)
   Genes: G_QPR92439__46__1

5. FMN adenylyltransferase, EC 2.7.7.2
   H+ + ATP + FMN → Diphosphate + Flavin adenine dinucleotide oxidized  (cytoplasm)
   Genes: G_QPR92439__46__1

6. FMN reductase, EC 1.5.1.41, 1.5.1.42, 1.5.1.36, 1.5.1.39, 1.5.1.-
   H+ + FMN + Nicotinamide adenine dinucleotide - reduced → Nicotinamide adenine dinucleotide + Reduced FMN  (cytoplasm)
   Genes: G_QPR94200__46__1 or G_QPR95721__46__1

7. FMN reductase, EC 1.5.1.38, 1.5.1.39, 1.5.1.-
   H+ + FMN + Nicotinamide adenine dinucleotide phosphate - reduced → Nicotinamide adenine dinucleotide phosphate + Reduced FMN  (cytoplasm)
   Genes: G_QPR95721__46__1

8. Flavin reductase, EC 1.5.1.41, 1.5.1.30
   H+ + Riboflavin + Nicotinamide adenine dinucleotide phosphate - reduced → Nicotinamide adenine dinucleotide phosphate + Reduced riboflavin  (cytoplasm)
   Genes: G_QPR94200__46__1 or G_QPR96974__46__1

9. Flavin reductase (NAD), EC 1.5.1.41, 1.5.1.36
   H+ + Riboflavin + Nicotinamide adenine dinucleotide - reduced → Nicotinamide adenine dinucleotide + Reduced riboflavin  (cytoplasm)
   Genes: G_QPR94200__46__1

10. Glutathione oxidoreductase, EC 1.8.1.7
   H+ + Nicotinamide adenine dinucleotide phosphate - reduced + Oxidized glutathione ⇌ 2 Reduced glutathione + Nicotinamide adenine dinucleotide phosphate  (cytoplasm)
   Genes: G_QPR93999__46__1

11. Formaldehyde glutathione ligase (spontaneous), EC 4.4.1.22
   Reduced glutathione + Formaldehyde ⇌ Hydroxymethylglutathione  (cytoplasm)
   Genes: none (spontaneous)

12. Formaldehyde dehydrogenase, EC 1.1.1.284
   Nicotinamide adenine dinucleotide + Hydroxymethylglutathione ⇌ H+ + S-Formylglutathione + Nicotinamide adenine dinucleotide - reduced  (cytoplasm)
   Genes: G_QPR95755__46__1

13. S-Formylglutathione hydralase, EC 3.1.2.12
   H2O + S-Formylglutathione → H+ + Reduced glutathione + Formate  (cytoplasm)
   Genes: G_QPR95816__46__1 or G_QPR95816__46__1

14. NAD diphosphatase, EC 3.6.1.22, 3.6.1.9
   Nicotinamide adenine dinucleotide + H2O → 2 H+ + NMN + AMP  (cytoplasm)
   Genes: G_QPR94717__46__1

15. Nicotinamide-nucleotide amidase, EC 3.5.1.42
   H2O + NMN → Ammonium + Nicotinate D-ribonucleotide  (cytoplasm)
   Genes: G_QPR97848__46__1 or G_QPR96874__46__1

16. Hydroxymethylpyrimidine kinase (ATP), EC 2.7.1.49
   ATP + 4-Amino-5-hydroxymethyl-2-methylpyrimidine → H+ + 4-Amino-2-methyl-5-phosphomethylpyrimidine + ADP  (cytoplasm)
   Genes: G_QPR95552__46__1 or G_QPR95459__46__1

17. Phosphomethylpyrimidine kinase, EC 2.7.4.7
   4-Amino-2-methyl-5-phosphomethylpyrimidine + ATP → ADP + 2-Methyl-4-amino-5-hydroxymethylpyrimidine diphosphate  (cytoplasm)
   Genes: G_QPR95552__46__1 or G_QPR95459__46__1

18. Thiamine-phosphate diphosphorylase, EC 2.5.1.3
   H+ + 2-Methyl-4-amino-5-hydroxymethylpyrimidine diphosphate + 4-Methyl-5-(2-phosphoethyl)-thiazole → Diphosphate + Thiamin monophosphate  (cytoplasm)
   Genes: G_QPR95460__46__1

19. Thiamine-phosphate kinase, EC 2.7.4.16
   ATP + Thiamin monophosphate → Thiamine diphosphate + ADP  (cytoplasm)
   Genes: G_QPR96873__46__1

20. 2-Methyl-4-amino-5-hydroxymethylpyrimidine diphosphatase
   H2O + 2-Methyl-4-amino-5-hydroxymethylpyrimidine diphosphate → H+ + 4-Amino-2-methyl-5-phosphomethylpyrimidine + Phosphate  (cytoplasm)
   Genes: G_QPR93900__46__1

21. NAD kinase, EC 2.7.1.23
   Nicotinamide adenine dinucleotide + ATP → H+ + ADP + Nicotinamide adenine dinucleotide phosphate  (cytoplasm)
   Genes: G_QPR94899__46__1

22. Isochorismate synthase, EC 5.4.4.2
   Chorismate → Isochorismate  (cytoplasm)
   Genes: G_QPR95123__46__1

23. Isochorismatase, EC 3.3.2.1
   Isochorismate + H2O → Pyruvate + 2,3-Dihydro-2,3-dihydroxybenzoate  (cytoplasm)
   Genes: G_QPR95465__46__1 or G_QPR95090__46__1 or G_QPR92331__46__1

24. 1-deoxy-D-xylulose 5-phosphate synthase, EC 2.2.1.7
   H+ + Glyceraldehyde 3-phosphate + Pyruvate → 1-deoxy-D-xylulose 5-phosphate + CO2  (cytoplasm)
   Genes: G_QPR94429__46__1

25. Thiazole phosphate synthesis
   IscS with bound sulfur + H+ + 1-deoxy-D-xylulose 5-phosphate + ATP + Dehydroglycine + Nicotinamide adenine dinucleotide phosphate - reduced → Diphosphate + Nicotinamide adenine dinucleotide phosphate + 2 H2O + 4-Methyl-5-(2-phosphoethyl)-thiazole + AMP + IscS sulfur acceptor protein + CO2  (cytoplasm)
   Genes: G_QPR92567__46__1 and G_QPR96391__46__1

26. ISC Cysteine desulfuration
   L-Cysteine + IscS sulfur acceptor protein → IscS with bound sulfur + L-Alanine  (cytoplasm)
   Genes: G_QPR92567__46__1

27. Alanine transaminase
   Pyridoxal 5'-phosphate + L-Alanine → Pyridoxamine 5'-phosphate + Pyruvate  (cytoplasm)
   Genes: G_QPR96010__46__1 or G_QPR94635__46__1 or G_QPR95386__46__1

28. Hypothetical enyme, EC 3.1.3.74
   Pyridoxamine 5'-phosphate + H2O → Pyridoxamine + Phosphate  (cytoplasm)
   Genes: G_QPR96320__46__1

29. Pyridoxamine kinase, EC 2.7.1.35
   Pyridoxamine + ATP → H+ + ADP + Pyridoxamine 5'-phosphate  (cytoplasm)
   Genes: G_QPR92221__46__1

30. Pyridoxamine 5'-phosphate oxidase, EC 1.4.3.5
   O2 + Pyridoxamine 5'-phosphate + H2O → Pyridoxal 5'-phosphate + Ammonium + Hydrogen peroxide  (cytoplasm)
   Genes: G_QPR95148__46__1

31. D-alanine transaminase
   Pyridoxal 5'-phosphate + D-Alanine → Pyridoxamine 5'-phosphate + Pyruvate  (cytoplasm)
   Genes: G_QPR95386__46__1 or G_QPR96010__46__1 or G_QPR94635__46__1

32. Pyridoxal 5-phosphate phosphatase, EC 3.1.3.74
   Pyridoxal 5'-phosphate + H2O → Phosphate + Pyridoxal  (cytoplasm)
   Genes: G_QPR96320__46__1

33. Pyridoxal kinase, EC 2.7.1.35
   ATP + Pyridoxal → Pyridoxal 5'-phosphate + H+ + ADP  (cytoplasm)
   Genes: G_QPR92221__46__1

34. 8-amino-7-oxononanoate synthase, EC 2.3.1.47
   Pimeloyl-[acyl-carrier protein] + L-Alanine → 8-Amino-7-oxononanoate + CO2 + Acyl carrier protein  (cytoplasm)
   Genes: G_QPR97517__46__1

35. Adenosylmethionine-8-amino-7-oxononanoate transaminase, EC 2.6.1.62
   S-Adenosyl-L-methionine + 8-Amino-7-oxononanoate ⇌ 7,8-Diaminononanoate + S-Adenosyl-4-methylthio-2-oxobutanoate  (cytoplasm)
   Genes: G_QPR97518__46__1

36. Dethiobiotin synthase, EC 6.3.3.3
   ATP + 7,8-Diaminononanoate + CO2 → 3 H+ + ADP + Phosphate + Dethiobiotin  (cytoplasm)

37. Biotin synthase
   S-Adenosyl-L-methionine + [2Fe-2S] iron-sulfur cluster + Dethiobiotin → H+ + L-Methionine + 5'-Deoxyadenosine + [2Fe-1S] desulfurated iron-sulfur cluster + Biotin  (cytoplasm)
   Genes: G_QPR97159__46__1

38. ISC [2Fe-2S] regeneration
   IscS with bound sulfur + [2Fe-1S] desulfurated iron-sulfur cluster + IscU scaffold protein → IscU with bound [2Fe-2S] cluster + 4 H+ + IscS sulfur acceptor protein  (cytoplasm)
   Genes: G_QPR92567__46__1 and G_QPR92568__46__1

39. ISC [2Fe-2S] Synthesis II
   IscU with bound [2Fe-2S] cluster + 2 IscS with bound sulfur + Flavin adenine dinucleotide reduced + 2 Fe2+ → 6 H+ + IscU with two bound [2Fe-2S] clusters + 2 IscS sulfur acceptor protein + Flavin adenine dinucleotide oxidized  (cytoplasm)
   Genes: G_QPR92567__46__1 and G_QPR92568__46__1

40. ISC [4Fe-4S] Reduction
   2 H+ + Flavin adenine dinucleotide reduced + IscU with two bound [2Fe-2S] clusters → IscU with bound [4Fe-4S] cluster + Flavin adenine dinucleotide oxidized  (cytoplasm)
   Genes: G_QPR92568__46__1

41. ISC [4Fe-4S] Transfer
   4 H+ + IscU with bound [4Fe-4S] cluster → IscU scaffold protein + [4Fe-4S] iron-sulfur cluster  (cytoplasm)
   Genes: G_QPR92569__46__1 and G_QPR92568__46__1

42. Lipoate synthase
   Octanoate (protein bound) + H+ + Nicotinamide adenine dinucleotide + 2 S-Adenosyl-L-methionine + [4Fe-4S] iron-sulfur cluster → 2 L-Methionine + 2 5'-Deoxyadenosine + 2 Fe2+ + Lipoate (protein bound) + [2Fe-2S] iron-sulfur cluster + Nicotinamide adenine dinucleotide - reduced  (cytoplasm)
   Genes: G_QPR96219__46__1

43. 5'-deoxyadenosine nuclosidase
   5'-Deoxyadenosine + H2O → 5'-deoxyribose + Adenine  (cytoplasm)

44. Ferrochelatase, EC 4.99.1.1
   Protoporphyrin + Fe2+ → 2 H+ + Protoheme  (cytoplasm)
   Genes: G_QPR94897__46__1

45. Heme O synthase, EC 2.5.1.-
   Farnesyl diphosphate + H2O + Protoheme → Diphosphate + Heme O  (cytoplasm)
   Genes: G_QPR97972__46__1

46. Iron-sulfur cluster repair
   Fe2+ + [3Fe-4S] damaged iron-sulfur cluster → [4Fe-4S] iron-sulfur cluster  (cytoplasm)

47. Iron-sulfur cluster damage (peroxide, spontaneous)
   2 H+ + Hydrogen peroxide + 2 [4Fe-4S] iron-sulfur cluster → 2 Iron (Fe3+) + 2 H2O + 2 [3Fe-4S] damaged iron-sulfur cluster  (cytoplasm)
   Genes: none (spontaneous)

48. Fe(III) reduction
   Flavin adenine dinucleotide reduced + 2 Iron (Fe3+) → 2 H+ + 2 Fe2+ + Flavin adenine dinucleotide oxidized  (cytoplasm)
   Genes: G_QPR94200__46__1

49. ISC [2Fe-2S] Synthesis
   2 IscS with bound sulfur + Flavin adenine dinucleotide reduced + 2 Fe2+ + IscU scaffold protein → IscU with bound [2Fe-2S] cluster + 6 H+ + 2 IscS sulfur acceptor protein + Flavin adenine dinucleotide oxidized  (cytoplasm)
   Genes: G_QPR92567__46__1 and G_QPR92568__46__1

50. ISC [2Fe-2S] Transfer
   IscU with bound [2Fe-2S] cluster + 4 H+ → [2Fe-2S] iron-sulfur cluster + IscU scaffold protein  (cytoplasm)
   Genes: G_QPR92569__46__1 and G_QPR92568__46__1

51. Sirohydrochlorin ferrochelatase, EC 4.99.1.4
   Fe2+ + Sirohydrochlorin → 3 H+ + Siroheme  (cytoplasm)
   Genes: G_QPR97184__46__1

52. Iron-sulfur cluster damage (nitrous oxide, spontaneous)
   2 H+ + 2 Nitric oxide + 2 [4Fe-4S] iron-sulfur cluster → Nitrous oxide + 2 Iron (Fe3+) + H2O + 2 [3Fe-4S] damaged iron-sulfur cluster  (cytoplasm)
   Genes: none (spontaneous)

53. SUF [2Fe-2S] regeneration
   SufSE with bound sulfur + ATP + H2O + [2Fe-1S] desulfurated iron-sulfur cluster + SufBCD scaffold complex → 5 H+ + SufBCD with bound [2Fe-2S] cluster + ADP + Phosphate + SufSE sulfur acceptor complex  (cytoplasm)
   Genes: G_QPR97085__46__1

54. SUF [2Fe-2S] Transfer
   4 H+ + SufBCD with bound [2Fe-2S] cluster → SufBCD scaffold complex + [2Fe-2S] iron-sulfur cluster  (cytoplasm)
   Genes: G_QPR92569__46__1

55. SUF Cysteine desulfuration
   L-Cysteine + SufSE sulfur acceptor complex → SufSE with bound sulfur + L-Alanine  (cytoplasm)
   Genes: G_QPR94413__46__1

56. MoaD sulfuration (nadh, assumed)
   IscS with bound sulfur + MoaD Protein with bound AMP + Nicotinamide adenine dinucleotide - reduced → Nicotinamide adenine dinucleotide + MoaD Protein with thiocarboxylate + AMP + IscS sulfur acceptor protein  (cytoplasm)
   Genes: G_QPR97153__46__1 and G_QPR92567__46__1

57. Molybdopterin synthase
   Cyclic pyranopterin monophosphate + Copper + 2 MoaD Protein with thiocarboxylate → 5 H+ + Molybdopterin + 2 MoaD Protein with carboxylate  (cytoplasm)
   Genes: G_QPR95129__46__1

58. Molybdopterin synthase sulfurylase
   H+ + ATP + MoaD Protein with carboxylate → MoaD Protein with bound AMP + Diphosphate  (cytoplasm)
   Genes: G_QPR96391__46__1

59. Molybdopterin adenylyltransferase, EC 2.7.7.75
   H+ + Molybdopterin + ATP → Adenylated molybdopterin + Diphosphate  (cytoplasm)
   Genes: G_QPR97216__46__1

60. Molybdenum cofactor synthase
   2 H+ + Adenylated molybdopterin + Molybdate → Copper + H2O + AMP + Molybdenum cofactor  (cytoplasm)
   Genes: G_QPR97150__46__1

61. Bis-molybdenum cofactor synthase
   Adenylated molybdopterin + Molybdenum cofactor → Bis-molybdenum cofactor + Copper + AMP  (cytoplasm)
   Genes: G_QPR97150__46__1

62. Bis-molybdopterin guanine dinucleotide synthase (single GDP)
   H+ + Bis-molybdenum cofactor + GTP → Bis-molybdopterin mono-guanine dinucleotide + Diphosphate  (cytoplasm)
   Genes: (G_QPR93196__46__1 and G_QPR97149__46__1) or G_QPR97149__46__1

63. Bis-molybdopterin guanine dinucleotide synthase
   H+ + Bis-molybdopterin mono-guanine dinucleotide + GTP → Bis-molybdopterin guanine dinucleotide + Diphosphate  (cytoplasm)
   Genes: (G_QPR93196__46__1 and G_QPR97149__46__1) or G_QPR97149__46__1

64. Molybdopterin guanine dinucleotide synthase
   H+ + GTP + Molybdenum cofactor → Molybdopterin guanine dinucleotide + Diphosphate  (cytoplasm)
   Genes: (G_QPR93196__46__1 and G_QPR97149__46__1) or G_QPR97149__46__1

65. Molybdopterin cytidine dinucleotide synthase
   H+ + CTP + Molybdenum cofactor → Diphosphate + Molybdopterin cytosine dinucleotide  (cytoplasm)

66. Tungsten pterin cofactor synthase
   2 H+ + Adenylated molybdopterin + Tungstate → Tungsten binding cofactor + Copper + H2O + AMP  (cytoplasm)
   Genes: G_QPR97150__46__1

67. Tungsten bispterin cofactor synthase
   Tungsten binding cofactor + Adenylated molybdopterin → Tungsten bispterin cofactor + Copper + AMP  (cytoplasm)
   Genes: G_QPR97150__46__1

68. Tungsten bispterin guanine dinucleotide synthase (single GDP)
   H+ + Tungsten bispterin cofactor + GTP → Diphosphate + Tungsten bispterin cofactor mono-guanine dinucleotide  (cytoplasm)
   Genes: (G_QPR93196__46__1 and G_QPR97149__46__1) or G_QPR97149__46__1

69. Tungsten bispterin guanine dinucleotide synthase
   H+ + Tungsten bispterin cofactor mono-guanine dinucleotide + GTP → Tungsten bispterin cofactor guanine dinucleotide + Diphosphate  (cytoplasm)
   Genes: (G_QPR93196__46__1 and G_QPR97149__46__1) or G_QPR97149__46__1

70. Pyridoxine 5'-phosphate synthase
   Nicotinamide adenine dinucleotide + O-Phospho-4-hydroxy-L-threonine + 1-deoxy-D-xylulose 5-phosphate → H+ + Phosphate + Pyridoxine 5'-phosphate + 2 H2O + Nicotinamide adenine dinucleotide - reduced + CO2  (cytoplasm)
   Genes: G_QPR94419__46__1 and G_QPR97503__46__1

71. Pyridoxine 5-phosphate phosphatase, EC 3.1.3.74
   Pyridoxine 5'-phosphate + H2O → Pyridoxine + Phosphate  (cytoplasm)
   Genes: G_QPR96320__46__1

72. Pyridoxine kinase, EC 2.7.1.35
   Pyridoxine + ATP → H+ + ADP + Pyridoxine 5'-phosphate  (cytoplasm)
   Genes: G_QPR92221__46__1

73. Pyridoxine 5'-phosphate oxidase (anaerboic
   Nicotinamide adenine dinucleotide + Pyridoxine 5'-phosphate → Pyridoxal 5'-phosphate + H+ + Nicotinamide adenine dinucleotide - reduced  (cytoplasm)

74. Pyridoxine 5'-phosphate oxidase, EC 1.4.3.5
   O2 + Pyridoxine 5'-phosphate → Pyridoxal 5'-phosphate + Hydrogen peroxide  (cytoplasm)
   Genes: G_QPR95148__46__1

75. 1-deoxy-D-xylulose reductoisomerase, EC 1.1.1.267
   H+ + 1-deoxy-D-xylulose 5-phosphate + Nicotinamide adenine dinucleotide phosphate - reduced → 2-C-methyl-D-erythritol 4-phosphate + Nicotinamide adenine dinucleotide phosphate  (cytoplasm)
   Genes: G_QPR93715__46__1

76. 2-C-methyl-D-erythritol 4-phosphate cytidylyltransferase, EC 2.7.7.60
   H+ + CTP + 2-C-methyl-D-erythritol 4-phosphate → 4-(cytidine 5'-diphospho)-2-C-methyl-D-erythritol + Diphosphate  (cytoplasm)
   Genes: G_QPR94729__46__1

77. 4-(cytidine 5'-diphospho)-2-C-methyl-D-erythritol kinase, EC 2.7.1.148
   4-(cytidine 5'-diphospho)-2-C-methyl-D-erythritol + ATP → H+ + 2-phospho-4-(cytidine 5'-diphospho)-2-C-methyl-D-erythritol + ADP  (cytoplasm)
   Genes: G_QPR96836__46__1

78. 2-C-methyl-D-erythritol 2,4-cyclodiphosphate synthase, EC 4.6.1.12
   2-phospho-4-(cytidine 5'-diphospho)-2-C-methyl-D-erythritol → 2-C-methyl-D-erythritol 2,4-cyclodiphosphate + CMP  (cytoplasm)
   Genes: G_QPR94728__46__1

79. 2C-methyl-D-erythritol 2,4 cyclodiphosphate dehydratase
   2 Flavodoxin reduced + H+ + 2-C-methyl-D-erythritol 2,4-cyclodiphosphate → H2O + 2 Flavodoxin semi oxidized + 1-hydroxy-2-methyl-2-(E)-butenyl 4-diphosphate  (cytoplasm)
   Genes: G_QPR94183__46__1

80. 1-hydroxy-2-methyl-2-(E)-butenyl 4-diphosphate reductase (dmpp), EC 1.17.1.2
   H+ + 1-hydroxy-2-methyl-2-(E)-butenyl 4-diphosphate + Nicotinamide adenine dinucleotide - reduced → Nicotinamide adenine dinucleotide + H2O + Dimethylallyl diphosphate  (cytoplasm)
   Genes: G_QPR94470__46__1

81. Dimethylallyltranstransferase, EC 2.5.1.1
   Isopentenyl diphosphate + Dimethylallyl diphosphate → Geranyl diphosphate + Diphosphate  (cytoplasm)
   Genes: G_QPR94430__46__1 or G_QPR96402__46__1

82. Geranyltranstransferase, EC 2.5.1.10
   Geranyl diphosphate + Isopentenyl diphosphate → Diphosphate + Farnesyl diphosphate  (cytoplasm)
   Genes: G_QPR94430__46__1

83. Undecaprenyl diphosphate synthase, EC 2.5.1.31
   Farnesyl diphosphate + 8 Isopentenyl diphosphate → 8 Diphosphate + Undecaprenyl diphosphate  (cytoplasm)
   Genes: G_QPR93717__46__1

84. Octaprenyl pyrophosphate synthase, EC 2.5.1.90
   Farnesyl diphosphate + 5 Isopentenyl diphosphate → All-trans-Octaprenyl diphosphate + 5 Diphosphate  (cytoplasm)
   Genes: G_QPR96402__46__1

85. Hydroxybenzoate octaprenyltransferase, EC 2.5.1.39
   4-Hydroxybenzoate + All-trans-Octaprenyl diphosphate → Diphosphate + 3-Octaprenyl-4-hydroxybenzoate  (cytoplasm)
   Genes: G_QPR96155__46__1

86. Octaprenyl-hydroxybenzoate decarboxylase, EC 4.1.1.98
   H+ + 3-Octaprenyl-4-hydroxybenzoate → 2-Octaprenylphenol + CO2  (cytoplasm)
   Genes: G_QPR97190__46__1

87. 2-Octaprenylphenol hydroxylase (anaerobic)
   Nicotinamide adenine dinucleotide + 2 ATP + 2-Octaprenylphenol + 3 H2O → 3 H+ + 2 ADP + 2 Phosphate + 2-Octaprenyl-6-hydroxyphenol + Nicotinamide adenine dinucleotide - reduced  (cytoplasm)

88. 2-octaprenyl-6-hydroxyphenol methylase, EC 2.1.1.222
   S-Adenosyl-L-methionine + 2-Octaprenyl-6-hydroxyphenol → H+ + S-Adenosyl-L-homocysteine + 2-Octaprenyl-6-methoxyphenol  (cytoplasm)
   Genes: G_QPR94528__46__1

89. 2-octaprenyl-6-methoxyphenol hydroxylase (NADPH)
   H+ + O2 + 2-Octaprenyl-6-methoxyphenol + Nicotinamide adenine dinucleotide phosphate - reduced → Nicotinamide adenine dinucleotide phosphate + H2O + 2-Octaprenyl-6-methoxy-1,4-benzoquinol  (cytoplasm)
   Genes: G_QPR95072__46__1

90. 2-Octaprenyl-6-methoxy-benzoquinol methylase, EC 2.1.1.201
   S-Adenosyl-L-methionine + 2-Octaprenyl-6-methoxy-1,4-benzoquinol → H+ + S-Adenosyl-L-homocysteine + 2-Octaprenyl-3-methyl-6-methoxy- 1,4-benzoquinol  (cytoplasm)
   Genes: G_QPR95560__46__1

91. 2-Octaprenyl-3-methyl-6-methoxy-1,4-benzoquinol hydroxylase (NADPHl)
   H+ + O2 + Nicotinamide adenine dinucleotide phosphate - reduced + 2-Octaprenyl-3-methyl-6-methoxy- 1,4-benzoquinol → Nicotinamide adenine dinucleotide phosphate + 2-Octaprenyl-3-methyl-5-hydroxy-6-methoxy-1,4-benzoquinol + H2O  (cytoplasm)
   Genes: G_QPR95679__46__1

92. 3-Dimethylubiquinonol 3-methyltransferase, EC 2.1.1.64
   S-Adenosyl-L-methionine + 2-Octaprenyl-3-methyl-5-hydroxy-6-methoxy-1,4-benzoquinol → H+ + Ubiquinol-8 + S-Adenosyl-L-homocysteine  (cytoplasm)
   Genes: G_QPR94528__46__1

93. 2-Octaprenylphenol hydroxylase (NADPH)
   H+ + O2 + 2-Octaprenylphenol + Nicotinamide adenine dinucleotide phosphate - reduced → Nicotinamide adenine dinucleotide phosphate + H2O + 2-Octaprenyl-6-hydroxyphenol  (cytoplasm)
   Genes: G_QPR95679__46__1

94. 1-hydroxy-2-methyl-2-(E)-butenyl 4-diphosphate reductase (ipdp), EC 1.17.1.2
   H+ + 1-hydroxy-2-methyl-2-(E)-butenyl 4-diphosphate + Nicotinamide adenine dinucleotide - reduced → Nicotinamide adenine dinucleotide + H2O + Isopentenyl diphosphate  (cytoplasm)
   Genes: G_QPR94470__46__1

Subsystem: Cofactor and Prosthetic Group Biosynthesis